Cardiolipin Biosynthesis CL(11:0/i-21:0/24:0/24:0) (SMP0263266)

Organism: Mus musculus
Category: Metabolite Pathway / Metabolic

Summary:
Cardiolipin (CL) is an important component of the inner mitochondrial membrane where it constitutes about 20% of the total lipid composition. It is essential for the optimal function of numerous enzymes that are involved in mitochondrial energy metabolism (Wikipedia). Cardiolipin biosynthesis occurs mainly in the mitochondria, but there also exists an alternative synthesis route for CDP-diacylglycerol that takes place in the endoplasmic reticulum. This second route may supplement this pathway. All membrane-localized enzymes are coloured dark green in the image. First, dihydroxyacetone phosphate (or glycerone phosphate) from glycolysis is used by the cytosolic enzyme glycerol-3-phosphate dehydrogenase [NAD(+)] to synthesize sn-glycerol 3-phosphate. Second, the mitochondrial outer membrane enzyme glycerol-3-phosphate acyltransferase esterifies an acyl-group to the sn-1 position of sn-glycerol 3-phosphate to form 1-acyl-sn-glycerol 3-phosphate (lysophosphatidic acid or LPA). Third, the enzyme 1-acyl-sn-glycerol-3-phosphate acyltransferase converts LPA into phosphatidic acid (PA or 1,2-diacyl-sn-glycerol 3-phosphate) by esterifying an acyl-group to the sn-2 position of the glycerol backbone. PA is then transferred to the inner mitochondrial membrane to continue cardiolipin synthesis. Fourth, magnesium-dependent phosphatidate cytidylyltransferase catalyzes the conversion of PA into CDP-diacylglycerol. Fifth, CDP-diacylglycerol--glycerol-3-phosphate 3-phosphatidyltransferase synthesizes phosphatidylglycerophosphate (PGP). Sixth, phosphatidylglycerophosphatase and protein-tyrosine phosphatase dephosphorylates PGP to form phosphatidylglycerol (PG). Last, cardiolipin synthase catalyzes the synthesis of cardiolipin by transferring a phosphatidyl group from a second CDP-diacylglycerol to PG. It requires a divalent metal cation cofactor.

Reactions among these elements:
1. Dihydroxyacetone phosphate + NADH => Glycerol 3-phosphate + NAD; catalysed by Glycerol-3-phosphate dehydrogenase [NAD(+)], cytoplasmic (Gpd1)

Proteins:
Glycerol-3-phosphate dehydrogenase [NAD(+)], cytoplasmic (Gpd1, P13707); Glycerol-3-phosphate dehydrogenase [NAD(+)], cytoplasmic (Gpd1, Q5DTS5); 1-Acyl-sn-glycerol-3-phosphate acyltransferase epsilon (Agpat5, Q9D1E8); 1-acyl-sn-glycerol-3-phosphate acyltransferase epsilon (Agpat5, Q8CGN6); Phosphatidate cytidylyltransferase 2 (Cds2, Q99L43); Phosphatidate cytidylyltransferase 2 (Cds2, Q6NSU1); CDP-diacylglycerol--glycerol-3-phosphate 3-phosphatidyltransferase, mitochondrial (Pgs1, Q8BHF7); CDP-diacylglycerol--glycerol-3-phosphate 3-phosphatidyltransferase, mitochondrial (Pgs1, Q8R4R7); Phosphatidylglycerophosphatase and protein-tyrosine phosphatase 1 (Ptpmt1, Q66GT5); Phosphatidylglycerophosphatase and protein-tyrosine phosphatase 1 (Ptpmt1, Q9D622); Glycerol-3-phosphate acyltransferase; Cardiolipin synthase

Genes in the diagram:
Gpam, Crls1

Metabolites:
CDP-DG(24:0/24:0); Coenzyme A; Cytidine monophosphate; Cytidine triphosphate; Dihydroxyacetone phosphate; Glycerol 3-phosphate; Hydrogen Ion; Isoheneicosanoyl-CoA; NAD; NADH; PG(16:0/16:0); Phosphate; Pyrophosphate; Undecanoyl-CoA; Water

References:
PMID 3027100, PMID 3755721, PMID 3015943, PMID 1721057, PMID 16682971, PMID 16141072